UDP-N-acetyl-D-galactosamine biosynthesis II in an organism or community that the file does not name
Subsystem of output_orthofinder_from_UTI89 (PaulineGHG/aucomana), a genome-scale metabolic model of an organism or community that the file does not name. It holds 4 reactions and 11 genes.

1. glucokinase
   D-glucopyranose + ATP -> D-glucopyranose 6-phosphate + ADP + H+  (cytosol)
   Genes: (ECIAI1_1156) or (ECIAI1_3364) or (ECIAI1_1219) or (ECIAI1_1644) or (ECIAI1_2454) or (ECIAI1_1218) or (ECIAI1_0653)

2. glucose-6-phosphate isomerase
   D-glucopyranose 6-phosphate <-> β-D-fructofuranose 6-phosphate  (cytosol)
   Genes: ECIAI1_4250

3. glucosamine-6-phosphate deaminase
   α-D-glucosamine 6-phosphate + H2O <-> β-D-fructofuranose 6-phosphate + ammonium  (cytosol)
   Genes: (ECIAI1_0656) or (ECIAI1_3898)

4. bifunctional N-acetyl glucosamine-1-phosphate uridyltransferase/glucosamine-1-phosphate acetyltransferase
   UTP + H+ + N-acetyl-α-D-glucosamine 1-phosphate -> UDP-N-acetyl-α-D-glucosamine + diphosphate  (cytosol)
   Genes: ECIAI1_3914